blankName (saracardoso/Metabolic_Models): Pyrimidine metabolism
Organism: Homo sapiens
73 reactions and 75 genes.

1. MAR04030, EC 2.7.4.6
   ADP + CTP <=> ATP + CDP  (mitochondria)
   Genes: NME1-NME2 or NME3 or NME4 or NME5 or NME7 or NME6 or NME1 or NME2
   Evidence: PMID 132087

2. MAR04670, EC 2.7.4.6
   ADP + dCTP => ATP + dCDP  (cytosol)
   Genes: NME1-NME2 or NME3 or NME4 or NME5 or NME7 or NME6 or NME1 or NME2
   Evidence: PMID 11768308, 2546816, 2832402 Closed in the default model.

3. MAR04512, EC 2.7.4.14
   ADP + dCDP <=> ATP + dCMP  (cytosol)
   Genes: CMPK1
   Evidence: PMID 10462544, 11912132

4. MAR04510, EC 3.1.3.5
   dCMP + H2O => deoxycytidine + Pi  (cytosol)
   Genes: ACP3 or NT5C2 or NT5C1A or NT5C3A or NT5C or NT5E or NT5C3B or RBAK or NT5C1B or NT5M or NT5C1B-RDH14
   Evidence: PMID 11690631, 17405878, 6284244, 7999131 Closed in the default model.

5. MAR04513, EC 2.7.1.74
   ATP + deoxycytidine => ADP + dCMP + H+  (cytosol)
   Genes: DCK
   Evidence: PMID 12036920, 1657002, 213049, 8399394, 9342341, 9593124

6. MAR04514, EC 3.5.4.14
   deoxycytidine + H2O => deoxyuridine + NH3  (cytosol)
   Genes: AICDA or CDA Closed in the default model.

7. MAR06623, EC 2.7.1.21
   deoxyuridine + dGTP => dGDP + dUMP + H+  (cytosol)
   Genes: TK1
   Evidence: PMID 11812127 Closed in the default model.

8. MAR04642, EC 3.1.3.-
   dUMP + H2O => deoxyuridine + Pi  (cytosol)
   Genes: NT5C or NT5M Closed in the default model.

9. MAR04644, EC 2.1.1.45
   5,10-methylene-THF + dUMP => dihydrofolate + dTMP  (cytosol)
   Genes: TYMS
   Evidence: PMID 15375535, 15992031, 34155, 3567221, 8621617 Closed in the default model.

10. MAR04056, EC 3.1.3.5, 3.1.3.35
   dTMP + H2O => Pi + thymidine  (cytosol)
   Genes: ACP3 or NT5C2 or NT5C1A or NT5C3A or NT5C or NT5E or NT5C3B or RBAK or NT5C1B or NT5M or NT5C1B-RDH14
   Evidence: PMID 14235544, 15262124, 15990964 Closed in the default model.

11. MAR04485, EC 2.4.2.1, 2.4.2.4
   2-deoxy-D-ribose-1-phosphate + thymine <=> Pi + thymidine  (cytosol)
   Genes: TYMP or PNP
   Evidence: PMID 15262124, 15990964

12. MAR04637, EC 2.7.4.12, 2.7.4.9
   ADP + dTDP <=> ATP + dTMP  (cytosol)
   Genes: DTYMK
   Evidence: PMID 8845311

13. MAR04675, EC 2.7.4.6
   ATP + dUDP => ADP + dUTP  (mitochondria)
   Genes: NME1-NME2 or NME3 or NME4 or NME5 or NME7 or NME6 or NME1 or NME2
   Evidence: PMID 132087

14. MAR04643, EC 3.6.1.23, 3.6.1.19
   dUTP + H2O => dUMP + H+ + PPi  (mitochondria)
   Genes: ITPA or DUT
   Evidence: PMID 8631816

15. MAR06621, EC 1.17.4.1
   dUTP + H2O + oxidized thioredoxin => thioredoxin + UTP  (mitochondria)
   Genes: (RRM2B and TXN2 and RRM1 and RRM2) or (RRM2B and TXN and RRM1 and RRM2)
   Evidence: PMID 6997299, 8483833 Closed in the default model.

16. Ribonucleoside-Diphosphate Reductase (MAR02490), EC 1.17.4.1
   thioredoxin + UTP => dUTP + H2O + oxidized thioredoxin  (mitochondria)
   Evidence: PMID 6997299, 8483833 Closed in the default model.

17. MAR06615, EC 2.7.4.6
   dADP + dTTP => dATP + dTDP  (mitochondria)
   Genes: NME1-NME2 or NME3 or NME4 or NME5 or NME7 or NME6 or NME1 or NME2
   Evidence: PMID 3026468 Closed in the default model.

18. MAR06612, EC 2.7.4.9
   dADP + dTDP <=> dATP + dTMP  (mitochondria)
   Genes: DTYMK
   Evidence: PMID 8024690

19. MAR04484, EC 3.1.3.5, 3.1.3.35
   dTMP + H2O => Pi + thymidine  (mitochondria)
   Genes: ACP3 or NT5C2 or NT5C1A or NT5C3A or NT5C or NT5E or NT5C3B or RBAK or NT5C1B or NT5M or NT5C1B-RDH14
   Evidence: PMID 14235544, 15262124, 15990964 Closed in the default model.

20. DTMP Kinase in Mitochondria (MAR08274)
   ATP + dTMP => ADP + dTDP  (mitochondria)
   Genes: DTYMK
   Evidence: PMID 17403938

21. MAR06616, EC 2.7.4.6
   dADP + dTTP => dATP + dTDP  (nucleus)
   Genes: NME1-NME2 or NME3 or NME4 or NME5 or NME7 or NME6 or NME1 or NME2
   Evidence: PMID 3026468 Closed in the default model.

22. MAR03793, EC 2.6.1.40
   2-methyl-3-oxopropanoate + alanine => D-3-amino-isobutanoate + pyruvate  (mitochondria)
   Genes: AGXT2
   Evidence: PMID 5773299 Closed in the default model.

23. MAR03931, EC 1.8.1.9
   H+ + NADPH + oxidized thioredoxin => NADP+ + thioredoxin  (cytosol)
   Genes: TXNRD2 or TXNRD3 or TXNRD1
   Evidence: PMID 10462449, 11060283, 15110392 Closed in the default model.

24. MAR04008, EC 2.7.4.14, 2.7.4.4
   ADP + UDP <=> ATP + UMP  (cytosol)
   Genes: CMPK1
   Evidence: PMID 10462544, 11912132, 132087, 7581800, 8867780

25. MAR03970, EC 3.1.3.5
   H2O + UMP => Pi + uridine  (cytosol)
   Genes: NT5C2 or NT5C1A or NT5C3A or NT5C or NT5E or NT5C3B or NT5C1B or NT5M or NT5C1B-RDH14

26. MAR03969, EC 2.7.1.48
   ITP + uridine => H+ + IDP + UMP  (cytosol)
   Genes: UCK1 or UCK2

27. MAR04579, EC 2.4.2.3
   Pi + uridine <=> ribose-1-phosphate + uracil  (cytosol)
   Genes: UPP2 or UPP1
   Evidence: PMID 8339277

28. MAR04343, EC 2.4.2.9
   PRPP + uracil => PPi + UMP  (cytosol)
   Genes: UPRT Closed in the default model.

29. MAR04345, EC 1.3.1.2
   5,6-Dihydrouracil + NADP+ <=> H+ + NADPH + uracil  (cytosol)
   Genes: DPYD
   Evidence: PMID 15450176, 8429016

30. MAR05299, EC 2.7.1.48
   ATP + uridine => ADP + H+ + UMP  (cytosol)
   Genes: UCK1 or UCK2 or UCKL1
   Evidence: PMID 11306702, 9923963

31. MAR05352, EC 2.7.1.48
   dUTP + uridine => dUDP + H+ + UMP  (cytosol)
   Genes: UCK1 or UCK2 or UCKL1
   Evidence: PMID 11306702, 11494055, 64250, 9923963

32. MAR04673, EC 2.7.4.6
   ADP + dUTP <=> ATP + dUDP  (cytosol)
   Genes: NME1-NME2 or NME3 or NME4 or NME5 or NME7 or NME6 or NME1 or NME2
   Evidence: PMID 132087

33. MAR04034, EC 6.3.5.5
   2 ATP + glutamine + H2O + HCO3- => 2 ADP + carbamoyl-phosphate + glutamate + 2 H+ + Pi  (cytosol)
   Genes: CAD
   Evidence: PMID 2472341, 29209, 8089153

34. MAR04036, EC 4.1.1.23
   H+ + orotidine-5-phosphate => CO2 + UMP  (cytosol)
   Genes: UMPS
   Evidence: PMID 856170, 8631878, 9042911 Closed in the default model.

35. MAR04059, EC 3.6.1.5, 3.6.1.6
   H2O + UDP => H+ + Pi + UMP  (endoplasmic reticulum)
   Genes: ENTPD2 or ENTPD1 or ENTPD3 or CANT1 or ENTPD5 or ENTPD8 or ENTPD4 or ENTPD6
   Evidence: PMID 10858452

36. MAR04060, EC 3.6.1.5, 3.6.1.6
   H2O + UDP => H+ + Pi + UMP  (extracellular)
   Genes: ENTPD2 or ENTPD1 or ENTPD3 or CANT1 or ENTPD5 or ENTPD8 or ENTPD4 or ENTPD6
   Evidence: PMID 10858452 Closed in the default model.

37. MAR04127, EC 3.6.1.8, 3.6.1.9, 3.6.1.45
   H2O + UDP-glucose => glucose-1-phosphate + 2 H+ + UMP  (cytosol)
   Genes: ENPP3 or NUDT14 or ENPP1
   Evidence: PMID 11579996, 11946484, 12429023, 12846830, 1315502, 2822037, 2848456, 3001038, 4403504, 7532398, 7860751, 8001561 Closed in the default model.

38. MAR04177, EC 3.1.3.5
   CMP + H2O => cytidine + Pi  (cytosol)
   Genes: ACP3 or NT5C2 or NT5C1A or NT5C3A or NT5C or NT5E or NT5C3B or RBAK or NT5C1B or NT5M or NT5C1B-RDH14
   Evidence: PMID 7479738

39. MAR04182, EC 2.7.1.-
   cytidine + GTP => CMP + GDP + H+  (cytosol)
   Genes: FAM20B or FN3KRP or NOL9 or FN3K or FGGY Closed in the default model.

40. MAR04580, EC 3.5.4.5
   cytidine + H2O => NH3 + uridine  (cytosol)
   Genes: AICDA or CDA or APOBEC4
   Evidence: PMID 17066440, 17560270, 17640070, 17672864, 18306229 Closed in the default model.

41. MAR04676, EC 2.7.1.48
   cytidine + dUTP => CMP + dUDP + H+  (cytosol)
   Genes: UCK1 or UCK2 or UCKL1
   Evidence: PMID 11306702, 9923963

42. MAR04179, EC 3.1.3.5
   CMP + H2O => cytidine + Pi  (extracellular)
   Genes: ACP3 or NT5C2 or NT5C1A or NT5C3A or NT5C or NT5E or NT5C3B or RBAK or NT5C1B or NT5M or NT5C1B-RDH14
   Evidence: PMID 7479738

43. MAR04192, EC 3.6.1.5
   CTP + H2O => CDP + H+ + Pi  (extracellular)
   Genes: ENTPD1 or ENTPD3 or ENTPD8
   Evidence: PMID 15652174, 16752921, 17095758

44. MAR04183, EC 3.6.1.5
   CDP + H2O => CMP + H+ + Pi  (extracellular)
   Genes: ENTPD1 or ENTPD3 or ENTPD8
   Evidence: PMID 15652174, 16752921, 17095758 Closed in the default model.

45. MAR04210, EC 2.7.1.40
   H+ + PEP + UDP => pyruvate + UTP  (cytosol)
   Genes: PKM or PKLR
   Evidence: PMID 1009117, 7154942

46. MAR06627, EC 2.7.1.40
   dTDP + H+ + PEP <=> dTTP + pyruvate  (cytosol)
   Genes: PKM or PKLR
   Evidence: PMID 8967971, 10585400

47. MAR06614, EC 2.7.4.6
   dADP + dTTP => dATP + dTDP  (cytosol)
   Genes: NME1-NME2 or NME3 or NME4 or NME5 or NME7 or NME6 or NME1 or NME2
   Evidence: PMID 3026468 Closed in the default model.

48. MAR04635, EC 2.7.4.6
   ADP + dTTP => ATP + dTDP  (cytosol)
   Genes: NME1-NME2 or NME3 or NME4 or NME5 or NME7 or NME6 or NME1 or NME2
   Evidence: PMID 132087 Closed in the default model.

49. MAR04006, EC 2.7.4.6
   ADP + UTP => ATP + UDP  (cytosol)
   Genes: NME1-NME2 or NME3 or NME4 or NME5 or NME7 or NME6 or NME1 or NME2
   Evidence: PMID 132087 Closed in the default model.

50. MAR04032, EC 6.3.4.2
   ATP + NH3 + UTP => ADP + CTP + H+ + Pi  (cytosol)
   Genes: CTPS2 or CTPS1
   Evidence: PMID 10064135, 7695960, 8365402, 932036

51. MAR04028, EC 2.7.4.6
   ADP + CTP => ATP + CDP  (cytosol)
   Genes: NME1-NME2 or NME3 or NME4 or NME5 or NME7 or NME6 or NME1 or NME2
   Evidence: PMID 132087 Closed in the default model.

52. MAR04194, EC 6.3.4.2
   ATP + glutamine + H2O + UTP => ADP + CTP + glutamate + 2 H+ + Pi  (cytosol)
   Genes: CTPS2 or CTPS1
   Evidence: PMID 16820675, 932036 Closed in the default model.

53. MAR04211, EC 3.6.1.19
   H2O + UTP => H+ + PPi + UMP  (extracellular)
   Genes: ITPA
   Evidence: PMID 15652174, 16752921, 17095758

54. MAR04346, EC 3.5.2.2
   5,6-Dihydrouracil + H2O => 3-ureidopropionate + H+  (cytosol)
   Genes: DPYSL2 or DPYSL3 or DPYS
   Evidence: PMID 2827580 Closed in the default model.

55. MAR04470, EC 1.3.1.2
   H+ + NADH + thymine => dihydrothymine + NAD+  (cytosol)
   Genes: DPYD
   Evidence: PMID 1260500, 8615641 Closed in the default model.

56. MAR04736, EC 3.5.2.2
   dihydrothymine + H2O => 3-ureidoisobutyrate + H+  (cytosol)
   Genes: DPYS
   Evidence: PMID 17065093 Closed in the default model.

57. MAR04819, EC 3.5.1.6
   3-ureidoisobutyrate + H+ + H2O => CO2 + D-3-amino-isobutanoate + NH3  (cytosol)
   Genes: UPB1
   Evidence: PMID 10542323, 3678231 Closed in the default model.

58. Beta-Ureidopropionase (D-3-Amino-Isobutanoate Forming) (MAR00096), EC 3.5.1.6
   3-ureidoisobutyrate + 2 H+ + H2O => CO2 + D-3-amino-isobutanoate + NH4+  (cytosol)
   Genes: UPB1
   Evidence: PMID 11508704, 5773299 Closed in the default model.

59. MAR04471, EC 1.3.1.2
   H+ + NADH + thymine => dihydrothymine + NAD+  (mitochondria)
   Genes: DPYD
   Evidence: PMID 1260500, 8615641 Closed in the default model.

60. MAR04472, EC 1.3.1.2
   H+ + NADPH + thymine => dihydrothymine + NADP+  (cytosol)
   Genes: DPYD
   Evidence: PMID 15450176 Closed in the default model.

61. MAR04577, EC 2.4.2.10
   orotidine-5-phosphate + PPi <=> orotate + PRPP  (cytosol)
   Genes: UMPS
   Evidence: PMID 6338005

62. MAR04575, EC 1.3.5.2, 1.3.1.14
   (S)-dihydroorotate [cytosol] + ubiquinone [mitochondria] <=> orotate [cytosol] + ubiquinol [mitochondria]
   Genes: DHODH
   Evidence: PMID 184741, 199900, 216313, 2540819, 3733756, 6186531, 7196415, 8925840, 9179295

63. MAR04608, EC 3.5.2.3
   (S)-dihydroorotate + H2O => H+ + N-carbamoyl-L-aspartate  (cytosol)
   Genes: CAD
   Evidence: PMID 2903106, 4831620 Closed in the default model.

64. MAR04050, EC 2.1.3.2
   H+ + N-carbamoyl-L-aspartate + Pi => aspartate + carbamoyl-phosphate  (cytosol)
   Genes: CAD
   Evidence: PMID 13319326, 29209 Closed in the default model.

65. MAR04672, EC 3.5.4.13
   dCTP + H2O => dUTP + NH3  (cytosol) Closed in the default model.

66. DUTP Diphosphatase (MAR11398)
   dUTP + H2O => dUMP + H+ + PPi  (cytosol) Closed in the default model.

67. MAR06622, EC 1.17.4.1
   thioredoxin + UTP => dUTP + H2O + oxidized thioredoxin  (nucleus)
   Genes: (RRM2B and TXN2 and RRM1 and RRM2) or (RRM2B and TXN and RRM1 and RRM2)
   Evidence: PMID 6997299, 8483833 Closed in the default model.

68. MAR06624, EC 2.7.1.21
   deoxyuridine + dGTP => dGDP + dUMP + H+  (mitochondria)
   Genes: TK2
   Evidence: PMID 11812127 Closed in the default model.

69. MAR08072
   2-deoxy-D-ribose-1-phosphate + H2O => deoxyribose + Pi  (cytosol) Closed in the default model.

70. MAR08637
   cytosine + H2O => NH3 + uracil  (cytosol)

71. 2-Deoxyguanosine 5-Triphosphate Pyrophosphohydrolase (MAR02120), EC 3.6.1.19
   H2O + dGTP <=> H+ + PPi + dGMP  (extracellular)
   Genes: ITPA
   Evidence: PMID 15652174, 16752921, 17095758

72. DTTP Nucleotidohydrolase (MAR02125), EC 3.6.1.39
   H2O + dTTP => H+ + Pi + dTDP  (extracellular)
   Genes: ENTPD1 or ENTPD3 or ENTPD8
   Evidence: PMID 1320895, 6097526, 6297538 Closed in the default model.

73. DTDP Diphosphohydrolase (MAR02124), EC 3.6.1.5
   H2O + dTDP => H+ + Pi + dTMP  (extracellular)
   Genes: ENTPD1 or ENTPD3 or ENTPD8
   Evidence: PMID 15652174, 16752921, 17095758 Closed in the default model.

Genes: NME1-NME2, NME3, NME4, NME5, NME7, NME6, NME1, NME2, AGXT2, TXNRD2, TXNRD3, TXNRD1, UCK1, UCK2, NT5C2, NT5C1A, NT5C3A, NT5C, NT5E, NT5C3B, NT5C1B, NT5M, NT5C1B-RDH14, CMPK1, CTPS2, CTPS1, CAD, UMPS, ACP3, RBAK, ENTPD2, ENTPD1, ENTPD3, CANT1, ENTPD5, ENTPD8, ENTPD4, ENTPD6, ENPP3, NUDT14, ENPP1, FAM20B, FN3KRP, NOL9, FN3K, FGGY, PKM, PKLR, ITPA, UPRT, DPYD, DPYSL2, DPYSL3, DPYS, TYMP, PNP, DCK, AICDA, CDA, UPP2, UPP1, APOBEC4, DHODH, DTYMK, DUT, TYMS, UCKL1, UPB1, RRM2B, TXN2, RRM1, RRM2, TXN, TK1, TK2